One subsystem of AGORA 1.03 Streptococcus sp. I-G2, a genome-scale metabolic model of Streptococcus sp. I-G2: 4 reactions and 4 genes.

1. Histidase
   L-histidine => Ammonium + Urocanate  (cytosol)
   Genes: 1156431.4.peg.1088

2. Urocanase, EC 4.2.1.49
   H2O + Urocanate => 4-Imidazolone-5-propanoate  (cytosol)
   Genes: 1156431.4.peg.1082

3. Imidazolonepropionase, EC 3.5.2, 3.5.2.7
   4-Imidazolone-5-propanoate + H2O => N-Formimidoyl-L-glutamate + H+  (cytosol)
   Genes: 1156431.4.peg.1081

4. formimidoylglutamase, EC 3.5.3.8
   N-Formimidoyl-L-glutamate + H2O + H+ => Formamide + L-glutamate(1-)  (cytosol)
   Genes: 1156431.4.peg.1089

Subsystem: Histidine metabolism